iML1515_NMN_ED_anaerobic (SystemsBioinformatics/CatProductsAnalysis): Metabolite Repair
Organism: Escherichia coli str. K-12 substr. MG1655
8 reactions and 2 genes.
The model file names no subsystems; reactions are grouped by the subsystem or pathway that their identifiers have in BiGG, VMH, KEGG or MetaCyc, so a group may be only a fragment of its pathway.

1. NADH hydratase (NADHHR)
   H2O + NADH -> (R)-NADHX  (cytosol)
   Genes: gapA [b1779] (can also be spontaneous)

2. NADHX epimerase (NADHXE)
   Adenosine 5'-(3-{5-[(2S)-5-carbamoyl-2-hydroxy-3,4-dihydropyridin-1-yl]-5-deoxy-?-D-ribofuranosyl} dihydrogen diphosphate) <-> (R)-NADHX  (cytosol)
   Genes: nnr [b4167]

3. NADPH hydratase (NADPHHR)
   H2O + NADPH -> (R)-NADPHX  (cytosol)
   Genes: gapA [b1779] (can also be spontaneous)

4. NADPHX epimerase (NADPHXE)
   (R)-NADPHX <-> (S)-NADPHX  (cytosol)
   Genes: nnr [b4167]

5. NADPHX dehydratase (NADPHXD)
   ADP + (S)-NADPHX -> AMP + H+ + NADPH + Phosphate  (cytosol)
   Genes: nnr [b4167]

6. NADPH hydratase (NADPHHS)
   H2O + NADPH -> (S)-NADPHX  (cytosol)
   Genes: gapA [b1779] (can also be spontaneous)

7. NADH hydratase (NADHHS)
   H2O + NADH -> Adenosine 5'-(3-{5-[(2S)-5-carbamoyl-2-hydroxy-3,4-dihydropyridin-1-yl]-5-deoxy-?-D-ribofuranosyl} dihydrogen diphosphate)  (cytosol)
   Genes: gapA [b1779] (can also be spontaneous)

8. NADHX dehydratase (NADHXD)
   ADP + Adenosine 5'-(3-{5-[(2S)-5-carbamoyl-2-hydroxy-3,4-dihydropyridin-1-yl]-5-deoxy-?-D-ribofuranosyl} dihydrogen diphosphate) -> AMP + H+ + NADH + Phosphate  (cytosol)
   Genes: nnr [b4167]